Pathway: Metabolic pathways - Rubripirellula lacrimiformis (part 5 of 6)
KEGG pathway rlc01100
Organism: Rubripirellula lacrimiformis (Prokaryotes > Bacteria > Planctomycetota > Rubripirellula)
Derived from the reference map by orthology, which does not show that the pathway is active here.
Only part of this genome's gene assignments is listed here.

Further reactions:
L-Glutamate + L-Cysteine <=> gamma-L-Glutamyl-L-cysteine. ATP + L-Glutamate + L-Cysteine <=> ADP + Orthophosphate + gamma-L-Glutamyl-L-cysteine (R00894, EC 6.3.2.2). Catalysed by glutamate---cysteine ligase / carboxylate-amine ligase: ybdK_1 (K227x_30970), ybdK_2 (K227x_46310).
L-Histidine <=> Hercynine. L-Histidine + 3 S-Adenosyl-L-methionine + H+ <=> Hercynine + 3 S-Adenosyl-L-homocysteine (R01169, EC 2.1.1.44). Catalysed by L-histidine Nalpha-methyltransferase: egtD (K227x_52970).
UDP-N-acetyl-alpha-D-glucosamine <=> UDP-N-acetyl-2-amino-2-deoxy-D-glucuronate. UDP-N-acetyl-alpha-D-glucosamine + 2 NAD+ + H2O <=> UDP-N-acetyl-2-amino-2-deoxy-D-glucuronate + 2 NADH + 2 H+ (R00421, EC 1.1.1.136). Catalysed by UDP-N-acetyl-D-glucosamine dehydrogenase: wbpA_1 (K227x_18660), wbpA_2 (K227x_46780).
UDP-N-acetyl-2-amino-2-deoxy-D-glucuronate <=> UDP-2-acetamido-2-deoxy-alpha-D-ribo-hex-3-uluronate. UDP-N-acetyl-2-amino-2-deoxy-D-glucuronate + NAD+ <=> UDP-2-acetamido-2-deoxy-alpha-D-ribo-hex-3-uluronate + NADH + H+ (R10140, EC 1.1.1.335). Catalysed by UDP-N-acetyl-2-amino-2-deoxyglucuronate dehydrogenase: pht4 (K227x_30360).
1D-myo-Inositol 3-phosphate <=> myo-Inositol. 1D-myo-Inositol 3-phosphate + H2O <=> myo-Inositol + Orthophosphate (R01187, EC 3.1.3.25). Catalysed by myo-inositol-1(or 4)-monophosphatase: suhB_1 (K227x_36880), suhB_2 (K227x_43570).
L-Arginine <=> Agmatine. L-Arginine <=> Agmatine + CO2 (R00566, EC 4.1.1.19). Catalysed by arginine decarboxylase: speA (K227x_44580).
N4-Acetylaminobutanal <=> 4-Acetamidobutanoate. N4-Acetylaminobutanal + NAD+ + H2O <=> 4-Acetamidobutanoate + NADH + H+ (R05050, EC 1.2.1.3). Catalysed by aldehyde dehydrogenase (NAD+): betB, aldA.
D-Ribulose 5-phosphate + Formaldehyde <=> D-arabino-Hex-3-ulose 6-phosphate (R05338, EC 4.1.2.43). Catalysed by 3-hexulose-6-phosphate synthase: hxlA (K227x_16680).
(S)-1-Pyrroline-5-carboxylate <=> L-Proline. L-Proline + NAD+ <=> (S)-1-Pyrroline-5-carboxylate + NADH + H+ (R01248, EC 1.5.1.2). Catalysed by pyrroline-5-carboxylate reductase: proC.
alpha-D-Glucose 6-phosphate <=> D-Glucose 1-phosphate. D-Glucose 1-phosphate <=> alpha-D-Glucose 6-phosphate (R00959, EC 5.4.2.2). Catalysed by phosphoglucomutase: pgm, pgcA.
L-Arogenate <=> L-Phenylalanine. L-Arogenate <=> L-Phenylalanine + H2O + CO2 (R00691, EC 4.2.1.51). Catalysed by chorismate mutase / prephenate dehydratase: pheA.
N,N'-Diacetyllegionaminate <=> CMP-N,N'-diacetyllegionaminate. CTP + N,N'-Diacetyllegionaminate <=> CMP-N,N'-diacetyllegionaminate + Diphosphate (R10182, EC 2.7.7.82). Catalysed by CMP-N,N'-diacetyllegionaminic acid synthase: neuA (K227x_18860).
L-Ornithine <=> Putrescine. L-Ornithine <=> Putrescine + CO2 (R00670, EC 4.1.1.17). Catalysed by ornithine decarboxylase: ldc (K227x_51500).
Nitrite <=> Ammonia. Ammonia + 2 H2O + 6 Oxidized ferredoxin <=> Nitrite + 6 Reduced ferredoxin + 6 H+ (R00790, EC 1.7.7.1). Catalysed by ferredoxin-nitrite reductase: sir (K227x_64510).
UDP-N-acetyl-alpha-D-glucosamine <=> UDP-N-acetyl-D-mannosamine (R00420, EC 5.1.3.14). Catalysed by UDP-N-acetylglucosamine 2-epimerase (non-hydrolysing): wecB (K227x_24270), wbpI (K227x_46800).
Hexadecanoic acid <=> Palmitoyl-CoA. ATP + Hexadecanoic acid + CoA <=> AMP + Palmitoyl-CoA + Diphosphate (R01280, EC 6.2.1.3). Catalysed by long-chain-fatty-acid---CoA ligase: lcfB_1 (K227x_13010), lcfB_2 (K227x_20180).
Ubiquinone + NADH + H+ => Ubiquinol + NAD+. Ubiquinone + NADH + H+ + 4 H+ <=> Ubiquinol + NAD+ + 4 H+ (R11945, EC 7.1.1.2). Catalysed by NADH-quinone oxidoreductase subunit F: nqo1 (K227x_25840); NADH-quinone oxidoreductase subunit M: ndhD1 (K227x_37600).
D-Ribose 5-phosphate <=> 5-Phospho-alpha-D-ribose 1-diphosphate. ATP + D-Ribose 5-phosphate <=> AMP + 5-Phospho-alpha-D-ribose 1-diphosphate (R01049, EC 2.7.6.1). Catalysed by ribose-phosphate pyrophosphokinase: prs (K227x_45860).
2-Oxoadipate <=> Glutaryl-CoA. 2-Oxoadipate + CoA + NAD+ <=> Glutaryl-CoA + CO2 + NADH + H+ (R01933, EC 1.2.1.-). Catalysed by dihydrolipoyl dehydrogenase: lpdA, lpdG; 2-oxoglutarate dehydrogenase E2 component (dihydrolipoamide succinyltransferase): sucB.
Malonyl-[acyl-carrier protein] + Hexadecanoyl-[acp] <=> 3-Oxostearoyl-[acp]. Hexadecanoyl-[acp] + Malonyl-[acyl-carrier protein] <=> 3-Oxostearoyl-[acp] + Acyl-carrier protein + CO2 (R07762, EC 2.3.1.179). Catalysed by 3-oxoacyl-[acyl-carrier-protein] synthase II: fabF_1, fabF_2, fabF_3, fabF_4, fabF_5.
3-Oxostearoyl-[acp] <=> (3R)-3-Hydroxyoctadecanoyl-[acyl-carrier protein]. 3-Oxostearoyl-[acp] + NADPH + H+ <=> (3R)-3-Hydroxyoctadecanoyl-[acyl-carrier protein] + NADP+ (R07763, EC 1.1.1.100). Catalysed by 3-oxoacyl-[acyl-carrier protein] reductase: ycdF, fabG_1, fabG_2, fabG_3.
(3R)-3-Hydroxyoctadecanoyl-[acyl-carrier protein] <=> (2E)-Octadecenoyl-[acp]. (3R)-3-Hydroxyoctadecanoyl-[acyl-carrier protein] <=> (2E)-Octadecenoyl-[acp] + H2O (R07764, EC 2.3.1.-, 4.2.1.-). Catalysed by 3-hydroxyacyl-[acyl-carrier-protein] dehydratase: fabZ_1, fabZ_2, fabZ_3, fabZ_4.
(2E)-Octadecenoyl-[acp] <=> Octadecanoyl-[acyl-carrier protein]. (2E)-Octadecenoyl-[acp] + NADH + H+ <=> Octadecanoyl-[acyl-carrier protein] + NAD+ (R07765, EC 1.3.1.9). Catalysed by enoyl-[acyl-carrier protein] reductase I: fabI_1, fabI_2.
Octanoic acid <=> [Lipoyl-carrier protein E2]-N6-octanoyl-L-lysine. ATP + Octanoic acid + Lipoyl-carrier protein E2 <=> [Lipoyl-carrier protein E2]-N6-octanoyl-L-lysine + AMP + Diphosphate (R12429, EC 6.3.1.20). Catalysed by lipoate---protein ligase: lplA (K227x_01500).
CoA <=> Acyl-carrier protein. CoA + Apo-[acyl-carrier protein] <=> Adenosine 3',5'-bisphosphate + Acyl-carrier protein (R01625, EC 2.7.8.7, 2.7.8.-). Catalysed by holo-[acyl-carrier protein] synthase: acpS (K227x_18590); 4'-phosphopantetheinyl transferase: sfp (K227x_60650).
(S)-3-Hydroxybutanoyl-CoA <=> (R)-3-Hydroxybutanoyl-CoA (R03276, EC 5.1.2.3). Catalysed by 3-hydroxyacyl-CoA dehydrogenase / enoyl-CoA hydratase / 3-hydroxybutyryl-CoA epimerase: fadJ.
Propanoyl-CoA <=> Propanoyl phosphate. Propanoyl-CoA + Orthophosphate <=> Propanoyl phosphate + CoA (R00921, EC 2.3.1.8). Catalysed by putative phosphotransacetylase: pduL.
Propanoyl-CoA <=> 2-Methylacetoacetyl-CoA. Propanoyl-CoA + Acetyl-CoA <=> CoA + 2-Methylacetoacetyl-CoA (R00927, EC 2.3.1.16). Catalysed by acetyl-CoA acyltransferase: phbA.
2,5-Dichloro-4-oxohex-2-enedioate <=> 2,5-Dichloro-carboxymethylenebut-2-en-4-olide. 2,5-Dichloro-carboxymethylenebut-2-en-4-olide + H2O <=> 2,5-Dichloro-4-oxohex-2-enedioate (R06835, EC 3.1.1.45). Catalysed by carboxymethylenebutenolidase: K227x_14880, clcD_1 (K227x_25180), clcD_2 (K227x_55890).
L-Glutamate <=> L-Glutamine. L-Glutamine + H2O <=> L-Glutamate + Ammonia (R00256, EC 3.5.1.2, 6.3.5.5). Catalysed by carbamoyl-phosphate synthase large subunit: carB; carbamoyl-phosphate synthase small subunit: carA; phosphoribosylformylglycinamidine synthase subunit PurQ / glutaminase: purQ.
2-Oxoglutarate <=> L-Glutamate. 2 L-Glutamate + NADP+ <=> L-Glutamine + 2-Oxoglutarate + NADPH + H+ (R00114, EC 1.4.1.13). Catalysed by glutamate synthase (NADPH) large chain: gltB_2; glutamate synthase (NADPH) small chain: gltB_1.
L-Glutamate <=> (S)-1-Pyrroline-5-carboxylate. (S)-1-Pyrroline-5-carboxylate + NAD+ + 2 H2O <=> L-Glutamate + NADH + H+ (R00707, EC 1.2.1.88). Catalysed by RHH-type transcriptional regulator, proline utilization regulon repressor / proline dehydrogenase / delta 1-pyrroline-5-carboxylate dehydrogenase: putA.
2-Oxoglutarate <=> L-Glutamate. L-Glutamate + NAD+ + H2O <=> 2-Oxoglutarate + Ammonia + NADH + H+ (R00243, EC 1.4.1.3). Catalysed by glutamate dehydrogenase (NAD(P)+): gdhA_3.
(4R)-4-Hydroxy-2-oxoglutarate <=> L-erythro-4-Hydroxyglutamate. L-erythro-4-Hydroxyglutamate + 2-Oxoglutarate <=> (4R)-4-Hydroxy-2-oxoglutarate + L-Glutamate (R05052, EC 2.6.1.1). Catalysed by aspartate aminotransferase: aspC_2.
L-erythro-4-Hydroxyglutamate <=> L-1-Pyrroline-3-hydroxy-5-carboxylate. L-1-Pyrroline-3-hydroxy-5-carboxylate + NAD+ + 2 H2O <=> L-erythro-4-Hydroxyglutamate + NADH + H+ (R04444, EC 1.2.1.88). Catalysed by RHH-type transcriptional regulator, proline utilization regulon repressor / proline dehydrogenase / delta 1-pyrroline-5-carboxylate dehydrogenase: putA.
L-erythro-4-Hydroxyglutamate <=> L-1-Pyrroline-3-hydroxy-5-carboxylate. L-1-Pyrroline-3-hydroxy-5-carboxylate + NADP+ + 2 H2O <=> L-erythro-4-Hydroxyglutamate + NADPH + H+ (R04445, EC 1.2.1.88). Catalysed by RHH-type transcriptional regulator, proline utilization regulon repressor / proline dehydrogenase / delta 1-pyrroline-5-carboxylate dehydrogenase: putA.
L-erythro-4-Hydroxyglutamate <=> L-4-Hydroxyglutamate semialdehyde. L-erythro-4-Hydroxyglutamate + NADH + H+ <=> L-4-Hydroxyglutamate semialdehyde + NAD+ + H2O (R05051, EC 1.2.1.88). Catalysed by RHH-type transcriptional regulator, proline utilization regulon repressor / proline dehydrogenase / delta 1-pyrroline-5-carboxylate dehydrogenase: putA.
Glyoxylate <=> Glycolate. Glycolate + Acceptor <=> Glyoxylate + Reduced acceptor (R00476, EC 1.1.99.14). Catalysed by glycolate dehydrogenase FAD-linked subunit: K227x_42490; glycolate dehydrogenase iron-sulfur subunit: lutA_2.
L-Serine + Glyoxylate <=> Glycine + Hydroxypyruvate. L-Serine + Pyruvate <=> Hydroxypyruvate + L-Alanine (R00585, EC 2.6.1.51). Catalysed by alanine-glyoxylate transaminase / serine-glyoxylate transaminase / serine-pyruvate transaminase: pucG.
Hydroxypyruvate <=> 2-Hydroxy-3-oxopropanoate (R01394, EC 5.3.1.22). Catalysed by hydroxypyruvate isomerase: hyi_2 (K227x_12340), hyi_4 (K227x_31110).
Glycine <=> L-2-Amino-3-oxobutanoic acid. Acetyl-CoA + Glycine <=> CoA + L-2-Amino-3-oxobutanoic acid (R00371, EC 2.3.1.29). Catalysed by glycine C-acetyltransferase: kbl (K227x_21240).
Glycine <=> L-Threonine. L-Threonine <=> Glycine + Acetaldehyde (R00751, EC 4.1.2.48). Catalysed by threonine aldolase: ltaA (K227x_09470).
L-Threonine <=> L-2-Amino-3-oxobutanoic acid. L-Threonine + NAD+ <=> L-2-Amino-3-oxobutanoic acid + NADH + H+ (R01465, EC 1.1.1.103). Catalysed by threonine 3-dehydrogenase: tdh (K227x_21230).
Acetate <=> Acetyl adenylate. ATP + Acetate <=> Diphosphate + Acetyl adenylate (R00316, EC 6.2.1.1). Catalysed by acetyl-CoA synthetase: acsA.
Acetyl adenylate <=> Acetyl-CoA. Acetyl adenylate + CoA <=> AMP + Acetyl-CoA (R00236, EC 6.2.1.1). Catalysed by acetyl-CoA synthetase: acsA.
Acetaldehyde <=> Acetate. Acetaldehyde + NAD+ + H2O <=> Acetate + NADH + H+ (R00710, EC 1.2.1.3). Catalysed by aldehyde dehydrogenase (NAD+): betB, aldA.
Acetaldehyde <=> Phosphonoacetaldehyde. Phosphonoacetaldehyde + H2O <=> Acetaldehyde + Orthophosphate (R00747, EC 3.11.1.1). Catalysed by phosphonoacetaldehyde hydrolase: phnX (K227x_62900).
alpha-D-Ribose 1,2-cyclic phosphate 5-phosphate <=> D-Ribose 1,5-bisphosphate. alpha-D-Ribose 1,2-cyclic phosphate 5-phosphate + H2O <=> D-Ribose 1,5-bisphosphate (R10205, EC 3.1.4.55). Catalysed by phosphoribosyl 1,2-cyclic phosphate phosphodiesterase: phnP (K227x_48760).
Acetyl phosphate <=> Acetate. Acetyl phosphate + H2O <=> Acetate + Orthophosphate (R00317, EC 3.6.1.7). Catalysed by acylphosphatase: yccX (K227x_42940).
Pyruvate <=> (S)-Lactate. (S)-Lactate + NAD+ <=> Pyruvate + NADH + H+ (R00703, EC 1.1.1.27). Catalysed by L-lactate dehydrogenase: ldh_1 (K227x_16090), ldh_2 (K227x_57560).
L-Cysteate <=> 3-Sulfopyruvate. L-Cysteate + 2-Oxoglutarate <=> 3-Sulfopyruvate + L-Glutamate (R02433, EC 2.6.1.1). Catalysed by aspartate aminotransferase: aspC_2.
D-Alanine <=> D-Alanyl-D-alanine. ATP + 2 D-Alanine <=> ADP + Orthophosphate + D-Alanyl-D-alanine (R01150, EC 6.3.2.4). Catalysed by D-alanine-D-alanine ligase: K227x_55620.
3-Sulfinylpyruvate <=> 3-Sulfino-L-alanine. 3-Sulfino-L-alanine + 2-Oxoglutarate <=> 3-Sulfinylpyruvate + L-Glutamate (R02619, EC 2.6.1.1). Catalysed by aspartate aminotransferase: aspC_2.
L-Cysteine + [Enzyme]-cysteine <=> [Enzyme]-S-sulfanylcysteine. [Enzyme]-cysteine + L-Cysteine <=> [Enzyme]-S-sulfanylcysteine + L-Alanine (R07460, EC 2.8.1.7). Catalysed by cysteine desulfurase: iscS_1 (K227x_17690), iscS_3 (K227x_45190), nifS (K227x_65010).
3-Sulfino-L-alanine <=> Hypotaurine. 3-Sulfino-L-alanine <=> Hypotaurine + CO2 (R02466, EC 4.1.1.15). Catalysed by glutamate decarboxylase: gadB.
Taurine <=> L-Cysteate. L-Cysteate <=> Taurine + CO2 (R01682, EC 4.1.1.15). Catalysed by glutamate decarboxylase: gadB.
Mercaptopyruvate <=> L-Cysteine. L-Cysteine + 2-Oxoglutarate <=> Mercaptopyruvate + Glutamate (R00896, EC 2.6.1.1). Catalysed by aspartate aminotransferase: aspC_2.
Oxaloacetate <=> Phosphoenolpyruvate. Diphosphate + Oxaloacetate <=> Orthophosphate + Phosphoenolpyruvate + CO2 (R00346, EC 4.1.1.38). Catalysed by phosphoenolpyruvate carboxykinase (diphosphate): K227x_62910.
Phosphoenolpyruvate <=> Pyruvate. Nucleoside triphosphate + Pyruvate <=> NDP + Phosphoenolpyruvate (R02320, EC 2.7.1.40). Catalysed by pyruvate kinase: pyk.
Oxaloacetate <=> L-Aspartate. L-Aspartate + H2O + Oxygen <=> Oxaloacetate + Ammonia + Hydrogen peroxide (R00357, EC 1.4.3.16). Catalysed by L-aspartate oxidase: nadB.
Oxaloacetate <=> Pyruvate. Oxaloacetate + 2 Sodium cation <=> Pyruvate + CO2 + 2 Sodium cation (R12212, EC 7.2.4.2). Catalysed by carboxybiotin decarboxylase: gcdB (K227x_44000).
2-Oxoglutarate <=> Succinyl-CoA. 2-Oxoglutarate + CoA + NAD+ <=> Succinyl-CoA + CO2 + NADH + H+ (R08549, EC 1.2.1.105). Catalysed by 2-oxoglutarate dehydrogenase E1 component: sucA; dihydrolipoyl dehydrogenase: lpdA, lpdG; 2-oxoglutarate dehydrogenase E2 component (dihydrolipoamide succinyltransferase): sucB.
D-Glutamate <=> D-Glutamine. D-Glutamine + H2O <=> D-Glutamate + Ammonia (R01579, EC 3.5.1.2). Catalysed by phosphoribosylformylglycinamidine synthase subunit PurQ / glutaminase: purQ.
2-Methylprop-2-enoyl-CoA <=> (S)-3-Hydroxyisobutyryl-CoA. 2-Methylprop-2-enoyl-CoA + H2O <=> (S)-3-Hydroxyisobutyryl-CoA (R04224, EC 4.2.1.17). Catalysed by 3-hydroxyacyl-CoA dehydrogenase / enoyl-CoA hydratase / 3-hydroxybutyryl-CoA epimerase: fadJ.
(S)-Methylmalonate semialdehyde <=> Methylmalonate. (S)-Methylmalonate semialdehyde + NAD+ + H2O <=> Methylmalonate + NADH + H+ (R03869, EC 1.2.1.3). Catalysed by aldehyde dehydrogenase (NAD+): betB, aldA.
D-Phenylalanine <=> Phenylpyruvate. D-Phenylalanine + H2O + Quinone <=> Phenylpyruvate + Ammonia + Hydroquinone (R01374, EC 1.4.5.1). Catalysed by D-amino-acid dehydrogenase: dadA (K227x_30700).
L-Phenylalanine <=> 2-Phenylacetamide. L-Phenylalanine + Oxygen <=> 2-Phenylacetamide + CO2 (R00698, EC 1.11.1.21). Catalysed by catalase-peroxidase: katG (K227x_20930).
4-Hydroxy-3-methoxy-benzaldehyde <=> Vanillate. 4-Hydroxy-3-methoxy-benzaldehyde + NAD+ + H2O <=> Vanillate + NADH + H+ (R05699, EC 1.2.1.67). Catalysed by vanillin dehydrogenase: yfmT (K227x_25220).
4-Coumaryl alcohol <=> p-Hydroxyphenyl lignin (R04007, EC 1.11.1.21). Catalysed by catalase-peroxidase: katG.
Coniferyl alcohol <=> Guaiacyl lignin (R02596, EC 1.11.1.21). Catalysed by catalase-peroxidase: katG.
Sinapyl alcohol <=> Syringyl lignin (R03919, EC 1.11.1.21). Catalysed by catalase-peroxidase: katG.
Itaconate <=> Itaconyl-CoA. ATP + Itaconate + CoA <=> ADP + Orthophosphate + Itaconyl-CoA (R02404, EC 6.2.1.5). Catalysed by succinyl-CoA synthetase alpha subunit: sucD_2; succinyl-CoA synthetase beta subunit: sucC.
D-Fructose 6-phosphate <=> D-Fructose 1,6-bisphosphate. Diphosphate + D-Fructose 6-phosphate <=> Orthophosphate + D-Fructose 1,6-bisphosphate (R00764, EC 2.7.1.90). Catalysed by diphosphate-dependent phosphofructokinase: pfp_1 (K227x_39060); ATP-dependent phosphofructokinase / diphosphate-dependent phosphofructokinase: pfp_2.
D-Ribulose 5-phosphate <=> D-Ribulose. ATP + D-Ribulose <=> ADP + D-Ribulose 5-phosphate (R01526, EC 2.7.1.16). Catalysed by L-ribulokinase: araB (K227x_38890).
Guanosine 3'-diphosphate 5'-triphosphate <=> Guanosine 3',5'-bis(diphosphate). Guanosine 3'-diphosphate 5'-triphosphate + H2O <=> Guanosine 3',5'-bis(diphosphate) + Orthophosphate (R03409, EC 3.6.1.11, 3.6.1.40). Catalysed by exopolyphosphatase / guanosine-5'-triphosphate,3'-diphosphate pyrophosphatase: ppx (K227x_11490).
GDP <=> GTP. GTP + Pyruvate <=> GDP + Phosphoenolpyruvate (R00430, EC 2.7.1.40). Catalysed by pyruvate kinase: pyk.
GTP <=> 3',5'-Cyclic GMP. GTP <=> 3',5'-Cyclic GMP + Diphosphate (R00434, EC 4.6.1.1). Catalysed by adenylate cyclase: cyaB_1 (K227x_02460), cyaA_1 (K227x_36590), cyaA_2 (K227x_56140).
Guanine <=> GMP. GMP + Diphosphate <=> Guanine + 5-Phospho-alpha-D-ribose 1-diphosphate (R01229, EC 2.4.2.8). Catalysed by hypoxanthine phosphoribosyltransferase: hpt (K227x_31820).
Xanthine <=> Xanthosine 5'-phosphate. Xanthosine 5'-phosphate + Diphosphate <=> Xanthine + 5-Phospho-alpha-D-ribose 1-diphosphate (R02142, EC 2.4.2.8). Catalysed by hypoxanthine phosphoribosyltransferase: hpt.
Xanthosine 5'-phosphate <=> Xanthosine. Xanthosine 5'-phosphate + H2O <=> Xanthosine + Orthophosphate (R02719, EC 3.1.3.5). Catalysed by 5'/3'-nucleotidase: surE_1, surE_2, K227x_62410.
Xanthosine <=> Xanthine. Xanthosine + Orthophosphate <=> Xanthine + alpha-D-Ribose 1-phosphate (R02297, EC 2.4.2.1). Catalysed by purine-nucleoside phosphorylase: punA_1, punA_2.
dGTP <=> Deoxyguanosine. dGTP + H2O <=> Deoxyguanosine + Triphosphate (R01856, EC 3.1.5.1). Catalysed by dGTPase: dgt (K227x_49770).
Deoxyguanosine <=> dGMP. dGMP + H2O <=> Deoxyguanosine + Orthophosphate (R01968, EC 3.1.3.5). Catalysed by 5'/3'-nucleotidase: surE_1, surE_2, K227x_62410.
Deoxyguanosine <=> Guanine. Deoxyguanosine + Orthophosphate <=> Guanine + 2-Deoxy-D-ribose 1-phosphate (R01969, EC 2.4.2.1). Catalysed by purine-nucleoside phosphorylase: punA_1, punA_2.
Dihydrofolate <=> Folate. Dihydrofolate + NAD+ <=> Folate + NADH + H+ (R02235, EC 1.5.1.3). Catalysed by dihydrofolate reductase: dhfrIII.
Folate <=> Tetrahydrofolate. Tetrahydrofolate + 2 NAD+ <=> Folate + 2 NADH + 2 H+ (R00937, EC 1.5.1.3). Catalysed by dihydrofolate reductase: dhfrIII.
Tetrahydrofolate <=> 10-Formyltetrahydrofolate. 10-Formyltetrahydrofolate + H2O <=> Formate + Tetrahydrofolate (R00944, EC 3.5.1.10). Catalysed by formyltetrahydrofolate deformylase: purU (K227x_26880).
Tetrahydrofolate <=> 10-Formyltetrahydrofolate. L-Methionyl-tRNA + 10-Formyltetrahydrofolate <=> Tetrahydrofolate + N-Formylmethionyl-tRNA (R03940, EC 2.1.2.9). Catalysed by methionyl-tRNA formyltransferase: fmt (K227x_27820).
Tetrahydrofolate <=> 5,10-Methenyltetrahydrofolate. 5'-Phosphoribosylglycinamide + 5,10-Methenyltetrahydrofolate + H2O <=> 5'-Phosphoribosyl-N-formylglycinamide + Tetrahydrofolate (R04326, EC 2.1.2.2). Catalysed by phosphoribosylglycinamide formyltransferase 1: purN.
Folate <=> Tetrahydrofolate. Tetrahydrofolate + 2 NADP+ <=> Folate + 2 NADPH + 2 H+ (R00940, EC 1.5.1.3). Catalysed by dihydrofolate reductase: dhfrIII.
Dihydrofolate <=> Folate. Dihydrofolate + NADP+ <=> Folate + NADPH + H+ (R02236, EC 1.5.1.3). Catalysed by dihydrofolate reductase: dhfrIII.
L-Methionine <=> Methanethiol. O-Acetyl-L-homoserine + Methanethiol <=> L-Methionine + Acetate (R00651, EC 2.5.1.49). Catalysed by O-acetylhomoserine (thiol)-lyase: mdeA (K227x_27700).
AMP <=> Adenine. AMP + H2O <=> Adenine + D-Ribose 5-phosphate (R00182, EC 3.2.2.4). Catalysed by AMP nucleosidase: amn (K227x_11380).
Adenosine <=> Adenine. Adenosine + Orthophosphate <=> Adenine + alpha-D-Ribose 1-phosphate (R01561, EC 2.4.2.1). Catalysed by purine-nucleoside phosphorylase: punA_1, punA_2.
AMP <=> Adenine. AMP + Diphosphate <=> Adenine + 5-Phospho-alpha-D-ribose 1-diphosphate (R00190, EC 2.4.2.7). Catalysed by adenine phosphoribosyltransferase: apt (K227x_50940).
ATP <=> 3',5'-Cyclic AMP. ATP <=> 3',5'-Cyclic AMP + Diphosphate (R00089, EC 4.6.1.1). Catalysed by adenylate cyclase: cyaB_1, cyaA_1, cyaA_2.
3',5'-Cyclic AMP <=> AMP. 3',5'-Cyclic AMP + H2O <=> AMP (R00191, EC 3.1.4.53). Catalysed by 3',5'-cyclic-AMP phosphodiesterase: cpdA (K227x_05450).
dATP <=> dADP. dATP + Pyruvate <=> dADP + Phosphoenolpyruvate (R01138, EC 2.7.1.40). Catalysed by pyruvate kinase: pyk.
dADP <=> dAMP. ATP + dAMP <=> ADP + dADP (R01547, EC 2.7.4.3). Catalysed by adenylate kinase: adk_1, adk_2, adk_3.
dAMP <=> Deoxyadenosine. dAMP + H2O <=> Deoxyadenosine + Orthophosphate (R02088, EC 3.1.3.5). Catalysed by 5'/3'-nucleotidase: surE_1, surE_2, K227x_62410.
Deoxyadenosine <=> Adenine. Deoxyadenosine + Orthophosphate <=> Adenine + 2-Deoxy-D-ribose 1-phosphate (R02557, EC 2.4.2.1). Catalysed by purine-nucleoside phosphorylase: punA_1, punA_2.
Cob(I)yrinate a,c diamide <=> Adenosyl cobyrinate a,c diamide. Cob(I)yrinate a,c diamide + ATP <=> Adenosyl cobyrinate a,c diamide + Triphosphate (R05220, EC 2.5.1.17). Catalysed by cob(I)alamin adenosyltransferase: yvqK.
1-(5'-Phosphoribosyl)-5-amino-4-imidazolecarboxamide <=> 5-Amino-4-imidazolecarboxyamide. 1-(5'-Phosphoribosyl)-5-amino-4-imidazolecarboxamide + Diphosphate <=> 5-Amino-4-imidazolecarboxyamide + 5-Phospho-alpha-D-ribose 1-diphosphate (R04378, EC 2.4.2.7). Catalysed by adenine phosphoribosyltransferase: apt.
Hypoxanthine <=> Deoxyinosine. Deoxyinosine + Orthophosphate <=> Hypoxanthine + 2-Deoxy-D-ribose 1-phosphate (R02748, EC 2.4.2.1). Catalysed by purine-nucleoside phosphorylase: punA_1, punA_2.
IMP <=> Hypoxanthine. IMP + Diphosphate <=> Hypoxanthine + 5-Phospho-alpha-D-ribose 1-diphosphate (R01132, EC 2.4.2.8). Catalysed by hypoxanthine phosphoribosyltransferase: hpt.
Dimethylallyl diphosphate <=> tRNA containing 6-isopentenyladenosine. Dimethylallyl diphosphate + tRNA adenine <=> Diphosphate + tRNA containing 6-isopentenyladenosine (R01122, EC 2.5.1.75). Catalysed by tRNA dimethylallyltransferase: miaA (K227x_49300).
3-Methyl-2-oxobutanoic acid <=> L-Valine. L-Valine + Pyruvate <=> 3-Methyl-2-oxobutanoic acid + L-Alanine (R01215, EC 2.6.1.66). Catalysed by valine--pyruvate aminotransferase: avtA (K227x_12330).
alpha-D-Glucose <=> D-Fructose (R00878, EC 5.3.1.5). Catalysed by xylose isomerase: xylA (K227x_09930).
D-Fructose <=> D-Fructose 6-phosphate. ATP + D-Fructose <=> ADP + D-Fructose 6-phosphate (R00760, EC 2.7.1.4). Catalysed by fructokinase: hldE (K227x_06030).
D-Fructose 1-phosphate <=> Glycerone phosphate. D-Fructose 1-phosphate <=> Glycerone phosphate + D-Glyceraldehyde (R02568, EC 4.1.2.13). Catalysed by fructose-bisphosphate aldolase, class II: fbaA; fructose-bisphosphate aldolase, class I: fbaB.
alpha-D-Glucose <=> beta-D-Glucose (R01602, EC 5.1.3.3). Catalysed by aldose 1-epimerase: mro_1, mro_2.
beta-D-Glucose <=> beta-D-Glucose 6-phosphate. ATP + beta-D-Glucose <=> ADP + beta-D-Glucose 6-phosphate (R01600, EC 2.7.1.2). Catalysed by glucokinase: glcK_1, glcK_2, glcK_3, glcK_4.
CTP <=> CMP. CTP + H2O <=> CMP + Diphosphate (R00515, EC 3.6.1.-). Catalysed by nucleoside triphosphate pyrophosphatase: yhdE (K227x_44090).
CMP <=> Cytidine. CMP + H2O <=> Cytidine + Orthophosphate (R00511, EC 3.1.3.5). Catalysed by 5'/3'-nucleotidase: surE_1, surE_2, K227x_62410.
Cytidine <=> Uridine. Cytidine + H2O <=> Uridine + Ammonia (R01878, EC 3.5.4.5). Catalysed by cytidine deaminase: cdd (K227x_50750).
Uracil <=> Cytosine. Cytosine + H2O <=> Uracil + Ammonia (R00974, EC 3.5.4.1). Catalysed by cytosine/creatinine deaminase: tadA_2 (K227x_47190).
Cytidine <=> Cytosine. Cytidine + Orthophosphate <=> Cytosine + alpha-D-Ribose 1-phosphate (R02296, EC 2.4.2.2). Catalysed by pyrimidine-nucleoside phosphorylase: pdp.
CDP <=> CMP. ATP + CMP <=> ADP + CDP (R00512, EC 2.7.4.25). Catalysed by CMP/dCMP kinase: cmk (K227x_26710).
dCTP <=> dUTP. dCTP + H2O <=> dUTP + Ammonia (R02325, EC 3.5.4.13). Catalysed by dCTP deaminase: dcd (K227x_30430).
Glutaconyl-1-CoA <=> Crotonoyl-CoA. Glutaconyl-1-CoA <=> Crotonoyl-CoA + CO2 (R03028, EC 1.3.8.6, 7.2.4.5). Catalysed by carboxybiotin decarboxylase: gcdB.
L-Serine <=> Dehydroalanine. L-Serine <=> Dehydroalanine + H2O (R00590, EC 4.3.1.17). Catalysed by L-serine dehydratase: sdaA.
L-Serine <=> 5,10-Methylenetetrahydromethanopterin. L-Serine + 5,6,7,8-Tetrahydromethanopterin <=> 5,10-Methylenetetrahydromethanopterin + Glycine + H2O (R09099, EC 2.1.2.1). Catalysed by glycine hydroxymethyltransferase: glyA.
N-Acetyl-D-glucosamine <=> N-Acetyl-D-mannosamine (R01207, EC 5.1.3.8). Catalysed by N-acylglucosamine 2-epimerase: ce (K227x_40430).
Uroporphyrinogen I <=> Coproporphyrinogen I. Uroporphyrinogen I <=> Coproporphyrinogen I + 4 CO2 (R04972, EC 4.1.1.37). Catalysed by uroporphyrinogen decarboxylase: hemE.
Heme <=> Heme O. Heme + H2O + trans,trans-Farnesyl diphosphate <=> Heme O + Diphosphate (R07411, EC 2.5.1.141). Catalysed by heme o synthase: cyoE (K227x_08690).
Heme O <=> Heme A. Heme O + H2O + 2 Acceptor <=> Heme A + 2 Reduced acceptor (R07412, EC 1.17.99.9). Catalysed by heme a synthase: ctaA (K227x_08680).
Hydroxyproline <=> L-1-Pyrroline-3-hydroxy-5-carboxylate. Hydroxyproline + NAD+ <=> L-1-Pyrroline-3-hydroxy-5-carboxylate + NADH + H+ (R03291, EC 1.5.1.2). Catalysed by pyrroline-5-carboxylate reductase: proC.
Hydroxyproline <=> L-1-Pyrroline-3-hydroxy-5-carboxylate. Hydroxyproline + NADP+ <=> L-1-Pyrroline-3-hydroxy-5-carboxylate + NADPH + H+ (R03293, EC 1.5.1.2). Catalysed by pyrroline-5-carboxylate reductase: proC.
alpha-D-Ribose 1-phosphate <=> D-Ribose 5-phosphate (R01057, EC 5.4.2.2). Catalysed by phosphoglucomutase: pgm, pgcA.
UMP <=> UTP. UTP + H2O <=> UMP + Diphosphate (R00662, EC 3.6.1.-). Catalysed by nucleoside triphosphate pyrophosphatase: yhdE.
UMP <=> Uridine. UMP + H2O <=> Uridine + Orthophosphate (R00963, EC 3.1.3.5). Catalysed by 5'/3'-nucleotidase: surE_1, surE_2, K227x_62410.
UMP <=> Uracil. UMP + Diphosphate <=> Uracil + 5-Phospho-alpha-D-ribose 1-diphosphate (R00966, EC 2.4.2.9). Catalysed by uracil phosphoribosyltransferase: upp (K227x_46270).
Thiamin diphosphate <=> Thiamin monophosphate. Thiamin diphosphate + H2O <=> Thiamin monophosphate + Orthophosphate (R00615, EC 3.6.1.-). Catalysed by ribosome biogenesis GTPase / thiamine phosphate phosphatase: rsgA.
Thiamin diphosphate <=> Thiamin triphosphate. Thiamin diphosphate + ADP <=> Thiamin triphosphate + AMP (R11319, EC 2.7.4.3). Catalysed by adenylate kinase: adk_1, adk_2, adk_3.
Inositol 1-phosphate <=> myo-Inositol. Inositol 1-phosphate + H2O <=> myo-Inositol + Orthophosphate (R01185, EC 3.1.3.25). Catalysed by myo-inositol-1(or 4)-monophosphatase: suhB_1, suhB_2.
D-Tagaturonate <=> D-Fructuronate (R11624, EC 5.1.2.7). Catalysed by tagaturonate epimerase: K227x_30090.
Menaquinone <=> Menaquinol. Menaquinone + H+ + NADH <=> Menaquinol + NAD+ (R02964, EC 1.6.5.2). Catalysed by NAD(P)H dehydrogenase (quinone): qorB (K227x_34460).
2-Polyprenyl-6-methoxy-1,4-benzoquinone <=> 2-Polyprenyl-3-methyl-6-methoxy-1,4-benzoquinone. 2-Polyprenyl-6-methoxy-1,4-benzoquinone + S-Adenosyl-L-methionine <=> 2-Polyprenyl-3-methyl-6-methoxy-1,4-benzoquinone + S-Adenosyl-L-homocysteine (R08774). Catalysed by demethylmenaquinone methyltransferase / 2-methoxy-6-polyprenyl-1,4-benzoquinol methylase: ubiE_3.
Links Ubiquinol and Ubiquinone. 2 Ubiquinol + Oxygen + 4 H+ <=> 2 Ubiquinone + 2 H2O + 4 H+ (R11325, EC 7.1.1.7). Catalysed by cytochrome bd ubiquinol oxidase subunit I: cydA (K227x_00350); cytochrome bd ubiquinol oxidase subunit II: cydB (K227x_00360).
Sucrose <=> D-Glucose + D-Fructose. Sucrose + H2O <=> D-Fructose + D-Glucose (R00801, EC 3.2.1.20). Catalysed by alpha-glucosidase: malL (K227x_33010).
Sucrose <=> D-Fructose. Sucrose + Amylose <=> D-Fructose + Amylose (R01823, EC 2.4.1.4). Catalysed by amylosucrase: ams (K227x_26770).
D-Glucuronolactone <=> D-Glucarate. D-Glucuronolactone + NAD+ + 2 H2O <=> D-Glucarate + NADH + H+ (R02957, EC 1.2.1.3). Catalysed by aldehyde dehydrogenase (NAD+): betB, aldA.
L-Xylulose <=> L-Xylulose 1-phosphate. ATP + L-Xylulose <=> ADP + L-Xylulose 1-phosphate (R01902, EC 2.7.1.5). Catalysed by rhamnulokinase: rhaB (K227x_47440).
O-Succinyl-L-homoserine <=> 2-Oxobutanoate. O-Succinyl-L-homoserine + H2O <=> 2-Oxobutanoate + Succinate + Ammonia (R00999, EC 2.5.1.48). Catalysed by cystathionine gamma-synthase: metC_2.
O-Succinyl-L-homoserine <=> L-Homocysteine. O-Succinyl-L-homoserine + Hydrogen sulfide <=> L-Homocysteine + Succinate (R01288, EC 2.5.1.48). Catalysed by cystathionine gamma-synthase: metC_2.
Indole-3-acetaldehyde <=> Indole-3-acetate. Indole-3-acetaldehyde + NAD+ + H2O <=> Indole-3-acetate + NADH + H+ (R02678, EC 1.2.1.3). Catalysed by aldehyde dehydrogenase (NAD+): betB, aldA.
3-Hydroxyanthranilate <=> Cinnavalininate. 2 3-Hydroxyanthranilate + 4 Oxygen <=> Cinnavalininate + 2 Superoxide + 2 Hydrogen peroxide + 2 H+ (R02670, EC 1.11.1.21, 1.11.1.6). Catalysed by catalase: katE; catalase-peroxidase: katG.
Nicotinate D-ribonucleotide <=> Nicotinate D-ribonucleoside. Nicotinate D-ribonucleotide + H2O <=> Nicotinate D-ribonucleoside + Orthophosphate (R03346, EC 3.1.3.5). Catalysed by 5'/3'-nucleotidase: surE_1, surE_2, K227x_62410.
Nicotinate D-ribonucleoside <=> Nicotinate. Nicotinate D-ribonucleoside + Orthophosphate <=> Nicotinate + alpha-D-Ribose 1-phosphate + H+ (R02295, EC 2.4.2.1). Catalysed by purine-nucleoside phosphorylase: punA_1, punA_2.
NAD+ <=> NADP+. ATP + NAD+ <=> ADP + NADP+ (R00104, EC 2.7.1.23). Catalysed by NAD+ kinase: ppnK (K227x_18210).
NAD+ <=> NADP+. NADPH + NAD+ <=> NADP+ + NADH (R00112, EC 1.6.1.1). Catalysed by NAD(P) transhydrogenase: sthA (K227x_17410).
NAD+ <=> Nicotinamide. NAD+ + Histone N6-acetyl-L-lysine + H2O <=> Nicotinamide + Histone-L-lysine + O-Acetyl-ADP-ribose + H+ (R10633, EC 2.3.1.286). Catalysed by NAD-dependent protein deacetylase/lipoamidase: cobB (K227x_24520).
NAD+ <=> Nicotinamide. NAD+ + Protein N6-acetyl-L-lysine + H2O <=> Nicotinamide + Protein lysine + O-Acetyl-ADP-ribose + H+ (R10634, EC 2.3.1.286). Catalysed by NAD-dependent protein deacetylase/lipoamidase: cobB.
dGDP <=> dGTP. dGTP + Pyruvate <=> dGDP + Phosphoenolpyruvate (R01858, EC 2.7.1.40). Catalysed by pyruvate kinase: pyk.
dGDP <=> dGMP. ATP + dGMP <=> ADP + dGDP (R02090, EC 2.7.4.8). Catalysed by guanylate kinase: gmk.
dCDP <=> dCMP. ATP + dCMP <=> ADP + dCDP (R01665, EC 2.7.4.25). Catalysed by CMP/dCMP kinase: cmk.
L-Alanine <=> Pyruvate. L-Alanine + NAD+ + H2O <=> Pyruvate + Ammonia + NADH + H+ (R00396, EC 1.4.1.1). Catalysed by alanine dehydrogenase: ald (K227x_10580).
Formylmethanofuran <=> Formate. Formylmethanofuran + H2O <=> Formate + Methanofuran (R08060, EC 1.2.7.12). Catalysed by formylmethanofuran dehydrogenase subunit A: fhcA; formylmethanofuran dehydrogenase subunit C: fhcC.
5,10-Methenyltetrahydromethanopterin <=> 5,10-Methylenetetrahydromethanopterin. 5,10-Methylenetetrahydromethanopterin + NADP+ <=> 5,10-Methenyltetrahydromethanopterin + NADPH (R08059, EC 1.5.1.-). Catalysed by methylenetetrahydrofolate/methylenetetrahydromethanopterin dehydrogenase (NADP+): mtdA.
Indole <=> L-Tryptophan. L-Serine + Indole <=> L-Tryptophan + H2O (R00674, EC 4.2.1.20). Catalysed by tryptophan synthase alpha chain: trpA; tryptophan synthase beta chain: trpB.
Pyridoxal phosphate <=> Pyridoxamine phosphate. Pyridoxamine phosphate + H2O + Oxygen <=> Pyridoxal phosphate + Ammonia + Hydrogen peroxide (R00277, EC 1.4.3.5). Catalysed by pyridoxamine 5'-phosphate oxidase: pdxH.
D-Gluconic acid <=> D-Glucono-1,5-lactone. D-Glucono-1,5-lactone + H2O <=> D-Gluconic acid (R01519, EC 3.1.1.17). Catalysed by gluconolactonase: gnl_1, gnl_2, K227x_36910, gnl_4.
D-Glucono-1,5-lactone <=> beta-D-Glucose. beta-D-Glucose + NAD+ <=> D-Glucono-1,5-lactone + NADH + H+ (R01520, EC 1.1.1.47). Catalysed by glucose 1-dehydrogenase: gdhI (K227x_15970).
